lactose and galactose degradation I in an organism or community that the file does not name
Subsystem of ecoli_k12_genome (kshitijtandon/fisabio-gapseq-workshop), a genome-scale metabolic model of an organism or community that the file does not name. It holds 3 reactions and 9 genes.

1. ATP:D-tagatose-6-phosphate 1-phosphotransferase (rxn02314_c0), EC 2.7.1.11
   ATP + D-Tagatose 6-phosphate → H+ + ADP + D-Tagatose 1,6-biphosphate  (cytosol)
   Genes: NP_416237.3 or NP_416673.1 or NP_418351.1

2. D-tagatose 1,6-bisphosphate D-glyceraldehyde-3-phosphate-lyase (glycerone-phosphate-forming) (rxn00787_c0), EC 4.1.2.40
   D-Tagatose 1,6-biphosphate ⇌ Glycerone-phosphate + Glyceraldehyde3-phosphate  (cytosol)
   Genes: (NP_416598.1 or NP_417601.1) and (NP_416599.2 or NP_417606.1)

3. Lactose 6-phosphate 6-phosphogalactohydrolase (rxn02332_c0), EC 3.2.1.85
   H2O + Lactose-6-phosphate → beta-D-Glucose + 6-Phospho-D-galactose  (cytosol)
   Genes: NP_417196.1 or NP_417377.1